One subsystem of Path2Models BMID000000142688, a genome-scale metabolic model of Tepidanaerobacter acetatoxydans (strain DSM 21804 / JCM 16047 / Re1): 4 reactions and 4 genes.
The model assigns no subsystems; reactions are grouped by the KEGG pathway of their KEGG reaction, so a group may be only a fragment of its pathway. Arrows are two-way because the pipeline did not curate directions.

1. D-glyceraldehyde-3-phosphate aldose-ketose-isomerase, EC 5.3.1.1
   glycerone phosphate <-> D-glyceraldehyde 3-phosphate  (intracellular)
   Genes: TEPIRE1_22720 or TEPIRE1_25500

2. myo-Inositol:NAD+ 2-oxidoreductase, EC 1.1.1.18
   H(+) + NADH(2-) + 2,4,6/3,5-pentahydroxycyclohexanone <-> myo-inositol + NAD(+)  (intracellular)
   Genes: TEPIRE1_7270

3. D-chiro-inositol:NAD+ oxidoreductase, EC 1.1.1.18, 1.1.1.n6
   H(+) + NADH(2-) + 2D-2,3,5/4,6-pentahydroxycyclohexanone <-> 1D-chiro-inositol + NAD(+)  (intracellular)
   Genes: TEPIRE1_7270

4. 5-Deoxy-glucuranate isomerase, EC 5.3.1.-, 5.3.1.n1
   5-dehydro-2-deoxy-D-gluconate <-> 5-deoxy-D-glucuronate  (intracellular)
   Genes: TEPIRE1_20080

Subsystem: Inositol phosphate metabolism